O-Antigen nucleotide sugar biosynthesis - Alteromonas mediterranea U7
KEGG pathway amae00541
Organism: Alteromonas mediterranea U7 (Prokaryotes > Bacteria > other Gammaproteobacteria > Alteromonas)
Derived from the reference map by orthology, which does not show that the pathway is active here.
Class: Metabolism > Glycan biosynthesis and metabolism

## dTDP-L-Rha biosynthesis, Glc-1P => dTDP-L-Rha (module M00793, complete in this genome)
(1) D-Glucose 1-phosphate => dTDP-glucose. dTTP + D-Glucose 1-phosphate <=> Diphosphate + dTDP-glucose (R02328, EC 2.7.7.24). Catalysed by glucose-1-phosphate thymidylyltransferase: I876_16995.
(2) dTDP-glucose => dTDP-4-oxo-6-deoxy-D-glucose. dTDP-glucose <=> dTDP-4-oxo-6-deoxy-D-glucose + H2O (R06513, EC 4.2.1.46). Catalysed by dTDP-glucose 4,6-dehydratase: I876_16980.
(3) dTDP-4-oxo-6-deoxy-D-glucose <=> dTDP-4-dehydro-beta-L-rhamnose (R06514, EC 5.1.3.13). Catalysed by dTDP-4-dehydrorhamnose 3,5-epimerase: I876_16990.
(4) dTDP-4-dehydro-beta-L-rhamnose => dTDP-L-rhamnose. dTDP-L-rhamnose + NADP+ <=> dTDP-4-dehydro-beta-L-rhamnose + NADPH + H+ (R02777, EC 1.1.1.133). Catalysed by dTDP-4-dehydrorhamnose reductase: I876_16985.

## CMP-Pse5Ac7Ac biosynthesis, UDP-GlcNAc => CMP-Pse5Ac7Ac (module M01007, partly present)
(1) UDP-N-acetyl-alpha-D-glucosamine => UDP-2-acetamido-2,6-dideoxy-beta-L-arabino-hexos-4-ulose. UDP-N-acetyl-alpha-D-glucosamine <=> UDP-2-acetamido-2,6-dideoxy-beta-L-arabino-hexos-4-ulose + H2O (R09697, EC 4.2.1.115). Catalysed by UDP-N-acetylglucosamine 4,6-dehydratase: I876_05320.
(2) UDP-2-acetamido-2,6-dideoxy-beta-L-arabino-hexos-4-ulose => UDP-4-amino-4,6-dideoxy-N-acetyl-beta-L-altrosamine. Reaction R09825. No gene is listed for this step.
(3) UDP-4-amino-4,6-dideoxy-N-acetyl-beta-L-altrosamine => UDP-2,4-bis(acetamido)-2,4,6-trideoxy-beta-L-altropyranose. Reaction R09842. No gene is listed for this step.
(4) UDP-2,4-bis(acetamido)-2,4,6-trideoxy-beta-L-altropyranose => 2,4-Bis(acetamido)-2,4,6-trideoxy-beta-L-altropyranose. UDP-2,4-bis(acetamido)-2,4,6-trideoxy-beta-L-altropyranose + H2O <=> 2,4-Bis(acetamido)-2,4,6-trideoxy-beta-L-altropyranose + UDP (R09834, EC 3.6.1.57). Catalysed by UDP-2,4-diacetamido-2,4,6-trideoxy-beta-L-altropyranose hydrolase: I876_05305.
(5) 2,4-Bis(acetamido)-2,4,6-trideoxy-beta-L-altropyranose => Pseudaminic acid. Reaction R09841. No gene is listed for this step.
(6) Pseudaminic acid => CMP-pseudaminic acid. Pseudaminic acid + CTP <=> CMP-pseudaminic acid + Diphosphate (R09843, EC 2.7.7.81). Catalysed by pseudaminic acid cytidylyltransferase: I876_05310.

## Further reactions
UDP-glucose => UDP-glucuronate. UDP-glucose + H2O + 2 NAD+ <=> UDP-glucuronate + 2 NADH + 2 H+ (R00286, EC 1.1.1.22). Catalysed by UDPglucose 6-dehydrogenase: I876_16970.
D-Mannose 1-phosphate <=> GDP-mannose. GTP + D-Mannose 1-phosphate <=> Diphosphate + GDP-mannose (R00885, EC 2.7.7.13). Catalysed by mannose-1-phosphate guanylyltransferase: I876_17065; mannose-1-phosphate guanylyltransferase / mannose-6-phosphate isomerase: I876_16965.
D-Glucose 1-phosphate <=> UDP-glucose. UTP + D-Glucose 1-phosphate <=> Diphosphate + UDP-glucose (R00289, EC 2.7.7.9). Catalysed by UTP--glucose-1-phosphate uridylyltransferase: I876_04705.
N-Acetyl-alpha-D-glucosamine 1-phosphate => UDP-N-acetyl-alpha-D-glucosamine. UTP + N-Acetyl-alpha-D-glucosamine 1-phosphate <=> Diphosphate + UDP-N-acetyl-alpha-D-glucosamine (R00416, EC 2.7.7.23). Catalysed by bifunctional UDP-N-acetylglucosamine pyrophosphorylase / glucosamine-1-phosphate N-acetyltransferase: I876_18520.

## Other genes on the map
I876_04650: UDP-glucose 4-epimerase [K01784; EC 5.1.3.2]
I876_13590: capsular polysaccharide biosynthesis protein I [K08679; EC 5.1.3.6]
I876_09470: phosphomannomutase [K01840; EC 5.4.2.8]

## Modules complete in this genome
CMP-KDO biosynthesis, ribulose-5P => CMP-KDO (M00063)
dTDP-L-Rha biosynthesis, Glc-1P => dTDP-L-Rha (M00793)
